# Cardiolipin Biosynthesis CL(a-13:0/15:0/a-21:0/i-22:0) (SMP0678897)

Organism: Rattus norvegicus
Category: Metabolite Pathway / Metabolic
Propagated by homology from SMP0232174

## Description
Cardiolipin (CL) is an important component of the inner mitochondrial membrane where it constitutes about 20% of the total lipid composition. It is essential for the optimal function of numerous enzymes that are involved in mitochondrial energy metabolism (Wikipedia). Cardiolipin biosynthesis occurs mainly in the mitochondria, but there also exists an alternative synthesis route for CDP-diacylglycerol that takes place in the endoplasmic reticulum. This second route may supplement this pathway. All membrane-localized enzymes are coloured dark green in the image. First, dihydroxyacetone phosphate (or glycerone phosphate) from glycolysis is used by the cytosolic enzyme glycerol-3-phosphate dehydrogenase [NAD(+)] to synthesize sn-glycerol 3-phosphate. Second, the mitochondrial outer membrane enzyme glycerol-3-phosphate acyltransferase esterifies an acyl-group to the sn-1 position of sn-glycerol 3-phosphate to form 1-acyl-sn-glycerol 3-phosphate (lysophosphatidic acid or LPA). Third, the enzyme 1-acyl-sn-glycerol-3-phosphate acyltransferase converts LPA into phosphatidic acid (PA or 1,2-diacyl-sn-glycerol 3-phosphate) by esterifying an acyl-group to the sn-2 position of the glycerol backbone. PA is then transferred to the inner mitochondrial membrane to continue cardiolipin synthesis. Fourth, magnesium-dependent phosphatidate cytidylyltransferase catalyzes the conversion of PA into CDP-diacylglycerol. Fifth, CDP-diacylglycerol--glycerol-3-phosphate 3-phosphatidyltransferase synthesizes phosphatidylglycerophosphate (PGP). Sixth, phosphatidylglycerophosphatase and protein-tyrosine phosphatase dephosphorylates PGP to form phosphatidylglycerol (PG). Last, cardiolipin synthase catalyzes the synthesis of cardiolipin by transferring a phosphatidyl group from a second CDP-diacylglycerol to PG. It requires a divalent metal cation cofactor.

## References
PMID 15057822, PMID 22673903, PMID 15489334, PMID 15632090